One subsystem of Path2Models BMID000000140556, a genome-scale metabolic model of Thermus thermophilus (strain HB27 / ATCC BAA-163 / DSM 7039): 24 reactions and 34 genes.
The model assigns no subsystems; reactions are grouped by the KEGG pathway of their KEGG reaction, so a group may be only a fragment of its pathway. Arrows are two-way because the pipeline did not curate directions.

1. Acetyl-CoA:acetyl-CoA C-acetyltransferase, EC 2.3.1.16, 2.3.1.9
   CoA + acetoacetyl-CoA(4-) <=> 2 acetyl-CoA(4-)  (intracellular)
   Genes: TTC0191 or TTC0330
   KEGG R00238

2. (S)-3-hydroxy-3-methylglutaryl-CoA acetoacetate-lyase (acetyl-CoA-forming), EC 4.1.3.4
   acetoacetate + acetyl-CoA(4-) <=> (3S)-3-hydroxy-3-methylglutaryl-CoA(5-)  (intracellular)
   Genes: TTC1162 or MetaCyc_GCAT_1175_MONOMER
   KEGG R01360

3. Acetyl-CoA:formate C-acetyltransferase, EC 1.97.1.4, 2.3.1.54
   CoA + pyruvate <=> acetyl-CoA(4-) + formate  (intracellular)
   Genes: TTC0568 or TTC0569 or TTC1700 or TTC1753 or TTC1754 or TTC1801 or TTC1802
   KEGG R00212

4. pyruvate:ferredoxin 2-oxidoreductase (CoA-acetylating), EC 1.2.7.-, 1.2.7.1
   H(+) + CO(2) + reduced ferredoxin + acetyl-CoA(4-) <=> CoA + oxidized ferredoxin + pyruvate  (intracellular)
   Genes: TTC0568 or TTC0569 or TTC1700 or TTC1753 or TTC1754 or TTC1801 or TTC1802
   KEGG R01196

5. pyruvate:pyruvate acetaldehydetransferase (decarboxylating), EC 2.2.1.6, 4.1.3.18
   H(+) + 2 pyruvate <=> CO(2) + 2-acetyllactate  (intracellular)
   Genes: TTC0851 or TTC0852 or MetaCyc_GCAT_862_MONOMER or MetaCyc_GCAT_863_MONOMER
   KEGG R00006, R00226

6. Glutaconyl-1-CoA carboxy-lyase, EC 1.3.8.6, 4.1.1.70
   H(+) + trans-glutaconyl-CoA <=> CO(2) + crotonoyl-CoA(4-)  (intracellular)
   Genes: MetaCyc_GCAT_445_MONOMER
   KEGG R03028

7. Butanoyl-CoA:oxygen 2-oxidoreductase, EC 1.3.3.6, 1.3.8.1, 1.3.8.7, 1.3.99.-, 1.3.99.2, 1.3.99.3
   H(+) + crotonoyl-CoA(4-) + FADH2 <=> H(+) + butanoyl-CoA + FAD  (intracellular)
   Genes: TTC0238
   KEGG R01175

8. Butanoyl-CoA:(acceptor) 2,3-oxidoreductase, EC 1.3.1.44, 1.3.8.1, 1.3.99.2
   H(+) + NADH(2-) + crotonoyl-CoA(4-) <=> butanoyl-CoA + NAD(+)  (intracellular)
   Genes: TTC0238
   KEGG R01171

9. Butanoyl-CoA:acetate CoA-transferase, EC 2.8.3.8
   acetyl-CoA(4-) + butyrate <=> butanoyl-CoA + acetate  (intracellular)
   Genes: MetaCyc_GCAT_1095_MONOMER
   KEGG R01179

10. acetyl-CoA: 4-hydroxybutanoate CoA transferase, EC 2.8.3.-
   acetyl-CoA(4-) + 4-hydroxybutyrate <=> 4-hydroxybutyryl-CoA(4-) + acetate  (intracellular)
   Genes: MetaCyc_GCAT_1095_MONOMER
   KEGG R05336

11. butanal:NADP+ oxidoreductase (CoA-acylating), EC 1.2.1.10, 1.2.1.57
   H(+) + butanoyl-CoA + NADPH <=> butanal + CoA + NADP(+)  (intracellular)
   KEGG R01173

12. R03544, EC 1.1.1.-
   H(+) + NADH(2-) + butanal <=> butan-1-ol + NAD(+)  (intracellular)
   Genes: TTC0288
   KEGG R03544

13. R03545, EC 1.1.1.-
   H(+) + butanal + NADPH <=> butan-1-ol + NADP(+)  (intracellular)
   Genes: TTC0288
   KEGG R03545

14. Succinate-semialdehyde:NADP+ oxidoreductase, EC 1.2.1.16, 1.2.1.79
   2 H(+) + succinate(2-) + NADPH <=> 4-oxobutanoate + H2O + NADP(+)  (intracellular)
   Genes: TTC0634 or MetaCyc_GCAT_647_MONOMER
   KEGG R00714

15. (S)-3-Hydroxybutanoyl-CoA:NADP+ oxidoreductase, EC 1.1.1.157, 1.1.1.35
   H(+) + acetoacetyl-CoA(4-) + NADPH <=> (S)-3-hydroxybutanoyl-CoA(4-) + NADP(+)  (intracellular)
   Genes: TTC0898 or TTC0534
   KEGG R01976

16. (S)-3-Hydroxybutanoyl-CoA:NAD+ oxidoreductase, EC 1.1.1.157, 1.1.1.211, 1.1.1.35
   H(+) + NADH(2-) + acetoacetyl-CoA(4-) <=> (S)-3-hydroxybutanoyl-CoA(4-) + NAD(+)  (intracellular)
   Genes: TTC0534 or TTC0898
   KEGG R01975

17. (S)-3-Hydroxybutanoyl-CoA hydro-lyase, EC 4.2.1.-, 4.2.1.116, 4.2.1.17, 4.2.1.55
   H2O + crotonoyl-CoA(4-) <=> (S)-3-hydroxybutanoyl-CoA(4-)  (intracellular)
   Genes: TTC1768 or MetaCyc_GCAT_617_MONOMER
   KEGG R03026

18. (R)-3-Hydroxybutanoate:NAD+ oxidoreductase, EC 1.1.1.30
   (R)-3-hydroxybutanoate + NAD(+) <=> H(+) + NADH(2-) + acetoacetate  (intracellular)
   Genes: TTC0333 or MetaCyc_GCAT_342_MONOMER
   KEGG R01361

19. Succinate-semialdehyde:NAD+ oxidoreductase, EC 1.2.1.16, 1.2.1.24
   2 H(+) + NADH(2-) + succinate(2-) <=> 4-oxobutanoate + H2O + NAD(+)  (intracellular)
   Genes: TTC0634
   KEGG R00713

20. 4-aminobutanoate:2-oxoglutarate aminotransferase, EC 2.6.1.19
   4-oxobutanoate + L-glutamate <=> 4-aminobutanoate + 2-oxoglutarate  (intracellular)
   Genes: TTC0510 or MetaCyc_GCAT_522_MONOMER
   KEGG R01648

21. 4-aminobutyrate transaminase (pyruvate dependent), EC 2.6.1.-, 2.6.1.96
   4-oxobutanoate + L-alanine zwitterion <=> 4-aminobutanoate + pyruvate  (intracellular)
   Genes: TTC0510
   KEGG R10178

22. (3R)-3-Hydroxybutanoyl-CoA hydro-lyase, EC 1.1.1.36, 4.2.1.55
   H2O + crotonoyl-CoA(4-) <=> (R)-3-hydroxybutanoyl-CoA(4-)  (intracellular)
   Genes: MetaCyc_GCAT_1730_MONOMER
   KEGG R03027

23. Succinate:ubiquinone oxidoreductase, EC 1.3.5.1
   succinate(2-) + Ubiquinone <=> Ubiquinol + fumarate(2-)  (intracellular)
   Genes: TTC1089 or TTC1090 or TTC1091 or TTC1092
   KEGG R02164

24. Maleate cis-trans-isomerase, EC 5.2.1.1
   fumarate(2-) <=> maleate(2-)  (intracellular)
   KEGG R01087

Genes: TTC0238, TTC0534, TTC0898, TTC1768, MetaCyc_GCAT_617_MONOMER, TTC0191, TTC0330, TTC1162, MetaCyc_GCAT_1175_MONOMER, TTC0333, MetaCyc_GCAT_342_MONOMER, TTC0634, MetaCyc_GCAT_647_MONOMER, TTC0510, MetaCyc_GCAT_522_MONOMER, TTC0851, TTC0852, MetaCyc_GCAT_862_MONOMER, MetaCyc_GCAT_863_MONOMER, TTC0288, TTC0568, TTC0569, TTC1700, TTC1753, TTC1754, TTC1801, TTC1802, TTC1089, TTC1090, TTC1091, TTC1092, MetaCyc_GCAT_445_MONOMER, MetaCyc_GCAT_1095_MONOMER, MetaCyc_GCAT_1730_MONOMER

Subsystem: Butanoate metabolism